TAURINE AND HYPOTAURINE METABOLISM in an organism or community that the file does not name
Subsystem of iCHO_K1_published (KontoravdiLab/Bilevel-strain-design), a genome-scale metabolic model of an organism or community that the file does not name. It holds 6 reactions and 1 gene.

1. 3-Sulfino-L-alanine carboxy-lyase (3SALACBOXL_cho), EC 4.1.1.29
   3-sulfinato-L-alaninate(2-) + 2 H+ → CO2 + Hypotaurine; 2-Aminoethanesulfinic acid  (cytosol)
   Genes: 100751520

2. Hypotaurine oxidase (HYPTROX_cho)
   2 Hypotaurine; 2-Aminoethanesulfinic acid + O2 → 2 Taurine; 2-aminoethanesulfonic acid  (cytosol)

3. hypotaurine:NAD+ oxidoreductase Taurine and hypotaurine metabolism EC:1.8.1.3 (r0381)
   H2O + Hypotaurine; 2-Aminoethanesulfinic acid + NAD(1-) → H+ + NADH(2-) + Taurine; 2-aminoethanesulfonic acid  (cytosol)

4. cysteinesulfinic acid oxidase (3SALAOX)
   2 3-sulfinato-L-alaninate(2-) + 2 H+ + O2 → 2 L-cysteate(1-)  (cytosol)

5. 3-Sulfoalanine carboxy-lyase (LCYSTCBOXL), EC 4.1.1.15, 4.1.1.29
   L-cysteate(1-) + H+ → CO2 + Taurine; 2-aminoethanesulfonic acid  (cytosol)
   Genes: 100751520

6. Cysteamine oxygenase (CYSAMO_cho), EC 1.13.11.19
   Cysteaminium; 2-sulfanylethanaminium + O2 → H+ + Hypotaurine; 2-Aminoethanesulfinic acid  (cytosol)